modelPP_galactosidase (edkerk/pcSecYeastSpecies): Reactions with no subsystem (part 46 of 115)
Organism: Komagataella phaffii GS115
18090 reactions and 849 genes.

8879. PAS chr3 1018 OG M1 M8 GLNG Golgi N linked glycosylation II sec Mnn2pA complex
   0.6 GDP-D-mannose + PAS_chr3_1018_OG_M1_M8_GNG_G3 => 0.6 GDP + PAS_chr3_1018_OG_M1_M8_GNG_G4  (Golgi)

8880. PAS chr3 1018 OG M1 M8 GNG G4 GLOG Golgi O linked manosylation I sec KTR complex
   2 GDP-D-mannose + PAS_chr3_1018_OG_M1_M8_GNG_G4 => 2 GDP + PAS_chr3_1018_OG_M1_M8_GNG_G4_GOG_G1  (Golgi)

8881. PAS_chr3_1018_OG_M1_M8_GNG_G4_GOG_G1 Mature
   PAS_chr3_1018_OG_M1_M8_GNG_G4_GOG_G1 => PAS_chr3_1018_OG_M1_M8_GNG_G4_GOG_G1_mature  (Golgi)

8882. PAS chr3 1018 OG M1 M8 GLNG Golgi N linked glycosylation II sec Mnn2pB complex
   0.6 GDP-D-mannose + PAS_chr3_1018_OG_M1_M8_GNG_G3 => 0.6 GDP + PAS_chr3_1018_OG_M1_M8_GNG_G4  (Golgi)

8883. PAS chr3 1018 OG M1 M8 GLNG Golgi N linked glycosylation II sec Mnn2pC complex
   0.6 GDP-D-mannose + PAS_chr3_1018_OG_M1_M8_GNG_G3 => 0.6 GDP + PAS_chr3_1018_OG_M1_M8_GNG_G4  (Golgi)

8884. PAS_chr3_1167 folding into v
   PAS_chr3_1167_peptide => PAS_chr3_1167_folding  (vacuole)

8885. PAS_chr3_1167 Misfolding
   PAS_chr3_1167_folding => PAS_chr3_1167_misfolding  (vacuole)

8886. PAS_chr3_1167 Misfolding
   PAS_chr3_1167_misfolding => PAS_chr3_1167_subunit  (vacuole)

8887. PAS_chr3_1229 folding into v
   PAS_chr3_1229_peptide => PAS_chr3_1229_folding  (vacuole)

8888. PAS_chr3_1229 Misfolding
   PAS_chr3_1229_folding => PAS_chr3_1229_misfolding  (vacuole)

8889. PAS_chr3_1229 Misfolding
   PAS_chr3_1229_misfolding => PAS_chr3_1229_subunit  (vacuole)

8890. PAS_chr3_1259_degradation_misfolding_c
   PAS_chr3_1259_misfolding => PAS_chr3_1259_subunit  (cytoplasm)

8891. r_PAS_chr3_1259_subunit_degradation
   321 H2O + 321 ATP + PAS_chr3_1259_subunit => 321 H+ + 321 Phosphate + 9 L-Glutamine + 21 L-Glutamate + 321 ADP + 3 L-Methionine + 17 L-Serine + 17 L-Alanine + 9 L-Aspartate + 11 Glycine + 14 L-Asparagine + 22 L-Arginine + 3 L-Tryptophan + 14 L-Phenylalanine + 13 L-Lysine + 7 L-Tyrosine + 13 L-Threonine + 6 L-Cysteine + 25 L-Leucine + 3 L-Histidine + 23 L-Valine + 5 L-Proline + 13 L-Isoleucine  (cytoplasm)

8892. PAS chr3 1259 M8 GLNG Golgi N linked glycosylation I sec Och1p complex
   GDP-D-mannose + PAS_chr3_1259_M8 => GDP + PAS_chr3_1259_M8_GNG_G1  (Golgi)

8893. PAS chr3 1259 M8 GLNG Golgi N linked glycosylation II sec MPOLI complex
   1.8 GDP-D-mannose + PAS_chr3_1259_M8_GNG_G1 => 1.8 GDP + PAS_chr3_1259_M8_GNG_G2  (Golgi)

8894. PAS chr3 1259 M8 GLNG Golgi N linked glycosylation III sec MPoLII complex
   6 GDP-D-mannose + PAS_chr3_1259_M8_GNG_G2 => 6 GDP + PAS_chr3_1259_M8_GNG_G3  (Golgi)

8895. PAS chr3 1259 M8 GLNG Golgi N linked glycosylation II sec Mnn2pA complex
   0.2 GDP-D-mannose + PAS_chr3_1259_M8_GNG_G3 => 0.2 GDP + PAS_chr3_1259_M8_GNG_G4  (Golgi)

8896. PAS_chr3_1259_M8_GNG_G4 Mature
   PAS_chr3_1259_M8_GNG_G4 => PAS_chr3_1259_M8_GNG_G4_mature  (Golgi)

8897. PAS chr3 1259 M8 GLNG Golgi N linked glycosylation II sec Mnn2pB complex
   0.2 GDP-D-mannose + PAS_chr3_1259_M8_GNG_G3 => 0.2 GDP + PAS_chr3_1259_M8_GNG_G4  (Golgi)

8898. PAS chr3 1259 M8 GLNG Golgi N linked glycosylation II sec Mnn2pC complex
   0.2 GDP-D-mannose + PAS_chr3_1259_M8_GNG_G3 => 0.2 GDP + PAS_chr3_1259_M8_GNG_G4  (Golgi)

8899. PAS chr4 0103 ERAD misfold sec Kar2p complex
   9 ATP + 9 H2O + PAS_chr4_0103 => 9 ADP + 9 Phosphate + 9 H+ + PAS_chr4_0103_misf  (endoplasmic reticulum)

8900. PAS_chr4_0103_ERAD2B
   PAS_chr4_0103_misf => PAS_chr4_0103_misf_G1  (endoplasmic reticulum)

8901. PAS_chr4_0103_ER no real function3
   PAS_chr4_0103_misf_G1 => PAS_chr4_0103_misf_G2  (endoplasmic reticulum)

8902. PAS_chr4_0103_ER no real function4
   PAS_chr4_0103_misf_G2 => PAS_chr4_0103_misf_G3  (endoplasmic reticulum)

8903. PAS chr4 0103 GPImisfoldII
   PAS_chr4_0103_misf_G3 => PAS_chr4_0103_misf_G4  (endoplasmic reticulum)

8904. PAS chr4 0103 sec Ubc6p Ubc7p Hrd1p Hrd3p Der1p complex
   PAS_chr4_0103_misf_G4 => PAS_chr4_0103_misf_G5  (endoplasmic reticulum)

8905. PAS_chr4_0103_ERADM2_sec_Ubc6p_Ubc7p_Doa10p_complex
   PAS_chr4_0103_misf_G4 => PAS_chr4_0103_misf_G5  (endoplasmic reticulum)

8906. PAS_chr4_0103_cycle_accumulation
   PAS_chr4_0103_misf => PAS_chr4_0103_misf2  (endoplasmic reticulum)

8907. PAS chr4 0103 cycle accumulation sec acc kar2p complex
   90 ATP + 90 H2O + PAS_chr4_0103_misf2 => 90 ADP + 90 Phosphate + 90 H+ + PAS_chr4_0103_misfolding_acc  (endoplasmic reticulum)

8908. PAS chr4 0103 ERAD sec Dsk2p Rad23p Uba1p complex
   PAS_chr4_0103_misf_G6 => PAS_chr4_0103_misfolding  (cytoplasm)

8909. PAS_chr4_0103_degradation_misfolding_c
   PAS_chr4_0103_misfolding => PAS_chr4_0103_subunit  (cytoplasm)

8910. r_PAS_chr4_0103_subunit_degradation
   455 H2O + 455 ATP + PAS_chr4_0103_subunit => 455 H+ + 455 Phosphate + 11 L-Glutamine + 27 L-Glutamate + 455 ADP + 12 L-Methionine + 22 L-Serine + 27 L-Alanine + 16 L-Aspartate + 19 Glycine + 14 L-Asparagine + 16 L-Arginine + 5 L-Tryptophan + 15 L-Phenylalanine + 24 L-Lysine + 19 L-Tyrosine + 18 L-Threonine + L-Cysteine + 40 L-Leucine + 9 L-Histidine + 25 L-Valine + 19 L-Proline + 12 L-Isoleucine  (cytoplasm)

8911. PAS_chr4_0103_COPII_TransM_ERGL1B_sec_Sec12p_Sar1p_Sec23p_Sec24p_Bet1p_Bos1p_complex Pre budding complex forming for soluble proteins
   H2O + GTP + PAS_chr4_0103 => Phosphate + H+ + GDP + PAS_chr4_0103_COP_coated  (endoplasmic reticulum)

8912. PAS_chr4_0103_COPII_TransM_ERGL1B_sec_Sec12p_Sar1p_Shl23p_Lst1p_Bet1p_Bos1p_complex Pre budding complex forming for soluble proteins
   H2O + GTP + PAS_chr4_0103 => Phosphate + H+ + GDP + PAS_chr4_0103_COP_coated  (endoplasmic reticulum)

8913. PAS_chr4_0103 Mature
   PAS_chr4_0103 => PAS_chr4_0103_mature  (Golgi)

8914. PAS_chr4_0156_degradation_misfolding_c
   PAS_chr4_0156_misfolding => PAS_chr4_0156_subunit  (cytoplasm)

8915. r_PAS_chr4_0156_subunit_degradation
   659 H2O + 659 ATP + PAS_chr4_0156_subunit => 659 H+ + 659 Phosphate + 24 L-Glutamine + 24 L-Glutamate + 659 ADP + 13 L-Methionine + 52 L-Serine + 27 L-Alanine + 28 L-Aspartate + 18 Glycine + 33 L-Asparagine + 27 L-Arginine + 8 L-Tryptophan + 23 L-Phenylalanine + 17 L-Lysine + 13 L-Tyrosine + 28 L-Threonine + 9 L-Cysteine + 62 L-Leucine + 11 L-Histidine + 35 L-Valine + 19 L-Proline + 37 L-Isoleucine  (cytoplasm)

8916. PAS chr4 0156 OG M1 GLOG Golgi O linked manosylation I sec KTR complex
   4 GDP-D-mannose + PAS_chr4_0156_OG_M1 => 4 GDP + PAS_chr4_0156_OG_M1_GOG_G1  (Golgi)

8917. PAS_chr4_0156_OG_M1_GOG_G1 Mature
   PAS_chr4_0156_OG_M1_GOG_G1 => PAS_chr4_0156_OG_M1_GOG_G1_mature  (Golgi)

8918. PAS_chr4_0261_degradation_misfolding_c
   PAS_chr4_0261_misfolding => PAS_chr4_0261_subunit  (cytoplasm)

8919. r_PAS_chr4_0261_subunit_degradation
   474 H2O + 474 ATP + PAS_chr4_0261_subunit => 474 H+ + 474 Phosphate + 12 L-Glutamine + 22 L-Glutamate + 474 ADP + 9 L-Methionine + 34 L-Serine + 17 L-Alanine + 31 L-Aspartate + 15 Glycine + 27 L-Asparagine + 20 L-Arginine + 3 L-Tryptophan + 21 L-Phenylalanine + 18 L-Lysine + 18 L-Tyrosine + 23 L-Threonine + 2 L-Cysteine + 37 L-Leucine + 9 L-Histidine + 19 L-Valine + 11 L-Proline + 18 L-Isoleucine  (cytoplasm)

8920. PAS chr4 0261 GPI G6 M8 GLNG Golgi N linked glycosylation I sec Och1p complex
   GDP-D-mannose + PAS_chr4_0261_GPI_G6_M8 => GDP + PAS_chr4_0261_GPI_G6_M8_GNG_G1  (Golgi)

8921. PAS chr4 0261 GPI G6 M8 GLNG Golgi N linked glycosylation II sec MPOLI complex
   1.8 GDP-D-mannose + PAS_chr4_0261_GPI_G6_M8_GNG_G1 => 1.8 GDP + PAS_chr4_0261_GPI_G6_M8_GNG_G2  (Golgi)

8922. PAS chr4 0261 GPI G6 M8 GLNG Golgi N linked glycosylation III sec MPoLII complex
   6 GDP-D-mannose + PAS_chr4_0261_GPI_G6_M8_GNG_G2 => 6 GDP + PAS_chr4_0261_GPI_G6_M8_GNG_G3  (Golgi)

8923. PAS chr4 0261 GPI G6 M8 GLNG Golgi N linked glycosylation II sec Mnn2pA complex
   0.2 GDP-D-mannose + PAS_chr4_0261_GPI_G6_M8_GNG_G3 => 0.2 GDP + PAS_chr4_0261_GPI_G6_M8_GNG_G4  (Golgi)

8924. PAS_chr4_0261_GPI_G6_M8_GNG_G4 Mature
   PAS_chr4_0261_GPI_G6_M8_GNG_G4 => PAS_chr4_0261_GPI_G6_M8_GNG_G4_mature  (Golgi)

8925. PAS chr4 0261 GPI G6 M8 GLNG Golgi N linked glycosylation II sec Mnn2pB complex
   0.2 GDP-D-mannose + PAS_chr4_0261_GPI_G6_M8_GNG_G3 => 0.2 GDP + PAS_chr4_0261_GPI_G6_M8_GNG_G4  (Golgi)

8926. PAS chr4 0261 GPI G6 M8 GLNG Golgi N linked glycosylation II sec Mnn2pC complex
   0.2 GDP-D-mannose + PAS_chr4_0261_GPI_G6_M8_GNG_G3 => 0.2 GDP + PAS_chr4_0261_GPI_G6_M8_GNG_G4  (Golgi)

8927. PAS_chr4_0261_GPI_G6_M8_GNG_G4_mature_GLER3_final demand
   PAS_chr4_0261_mature => PAS_chr4_0261_folding  (endoplasmic reticulum)

8928. PAS_chr4_0395_degradation_misfolding_c
   PAS_chr4_0395_misfolding => PAS_chr4_0395_subunit  (cytoplasm)

8929. r_PAS_chr4_0395_subunit_degradation
   835 H2O + 835 ATP + PAS_chr4_0395_subunit => 835 H+ + 835 Phosphate + 21 L-Glutamine + 51 L-Glutamate + 835 ADP + 4 L-Methionine + 59 L-Serine + 44 L-Alanine + 46 L-Aspartate + 29 Glycine + 23 L-Asparagine + 13 L-Arginine + 6 L-Tryptophan + 23 L-Phenylalanine + 58 L-Lysine + 18 L-Tyrosine + 36 L-Threonine + 3 L-Cysteine + 69 L-Leucine + 11 L-Histidine + 58 L-Valine + 30 L-Proline + 42 L-Isoleucine  (cytoplasm)

8930. PAS chr4 0395 OG M1 M8 GLNG Golgi N linked glycosylation I sec Och1p complex
   GDP-D-mannose + PAS_chr4_0395_OG_M1_M8 => GDP + PAS_chr4_0395_OG_M1_M8_GNG_G1  (Golgi)

8931. PAS chr4 0395 OG M1 M8 GLNG Golgi N linked glycosylation II sec MPOLI complex
   1.8 GDP-D-mannose + PAS_chr4_0395_OG_M1_M8_GNG_G1 => 1.8 GDP + PAS_chr4_0395_OG_M1_M8_GNG_G2  (Golgi)

8932. PAS chr4 0395 OG M1 M8 GLNG Golgi N linked glycosylation III sec MPoLII complex
   6 GDP-D-mannose + PAS_chr4_0395_OG_M1_M8_GNG_G2 => 6 GDP + PAS_chr4_0395_OG_M1_M8_GNG_G3  (Golgi)

8933. PAS chr4 0395 OG M1 M8 GLNG Golgi N linked glycosylation II sec Mnn2pA complex
   0.2 GDP-D-mannose + PAS_chr4_0395_OG_M1_M8_GNG_G3 => 0.2 GDP + PAS_chr4_0395_OG_M1_M8_GNG_G4  (Golgi)

8934. PAS chr4 0395 OG M1 M8 GNG G4 GLOG Golgi O linked manosylation I sec KTR complex
   2 GDP-D-mannose + PAS_chr4_0395_OG_M1_M8_GNG_G4 => 2 GDP + PAS_chr4_0395_OG_M1_M8_GNG_G4_GOG_G1  (Golgi)

8935. PAS_chr4_0395_OG_M1_M8_GNG_G4_GOG_G1 Mature
   PAS_chr4_0395_OG_M1_M8_GNG_G4_GOG_G1 => PAS_chr4_0395_OG_M1_M8_GNG_G4_GOG_G1_mature  (Golgi)

8936. PAS chr4 0395 OG M1 M8 GLNG Golgi N linked glycosylation II sec Mnn2pB complex
   0.2 GDP-D-mannose + PAS_chr4_0395_OG_M1_M8_GNG_G3 => 0.2 GDP + PAS_chr4_0395_OG_M1_M8_GNG_G4  (Golgi)

8937. PAS chr4 0395 OG M1 M8 GLNG Golgi N linked glycosylation II sec Mnn2pC complex
   0.2 GDP-D-mannose + PAS_chr4_0395_OG_M1_M8_GNG_G3 => 0.2 GDP + PAS_chr4_0395_OG_M1_M8_GNG_G4  (Golgi)

8938. PAS chr4 0403 ERAD misfold sec Kar2p complex
   5 ATP + 5 H2O + PAS_chr4_0403 => 5 ADP + 5 Phosphate + 5 H+ + PAS_chr4_0403_misf  (endoplasmic reticulum)

8939. PAS_chr4_0403_ERAD2B
   PAS_chr4_0403_misf => PAS_chr4_0403_misf_G1  (endoplasmic reticulum)

8940. PAS_chr4_0403_ER no real function3
   PAS_chr4_0403_misf_G1 => PAS_chr4_0403_misf_G2  (endoplasmic reticulum)

8941. PAS_chr4_0403_ER no real function4
   PAS_chr4_0403_misf_G2 => PAS_chr4_0403_misf_G3  (endoplasmic reticulum)

8942. PAS chr4 0403 GPImisfoldII
   PAS_chr4_0403_misf_G3 => PAS_chr4_0403_misf_G4  (endoplasmic reticulum)

8943. PAS chr4 0403 sec Ubc6p Ubc7p Hrd1p Hrd3p Der1p complex
   PAS_chr4_0403_misf_G4 => PAS_chr4_0403_misf_G5  (endoplasmic reticulum)

8944. PAS_chr4_0403_ERADM2_sec_Ubc6p_Ubc7p_Doa10p_complex
   PAS_chr4_0403_misf_G4 => PAS_chr4_0403_misf_G5  (endoplasmic reticulum)

8945. PAS_chr4_0403_cycle_accumulation
   PAS_chr4_0403_misf => PAS_chr4_0403_misf2  (endoplasmic reticulum)

8946. PAS chr4 0403 cycle accumulation sec acc kar2p complex
   50 ATP + 50 H2O + PAS_chr4_0403_misf2 => 50 ADP + 50 Phosphate + 50 H+ + PAS_chr4_0403_misfolding_acc  (endoplasmic reticulum)

8947. PAS chr4 0403 ERAD sec Dsk2p Rad23p Uba1p complex
   PAS_chr4_0403_misf_G6 => PAS_chr4_0403_misfolding  (cytoplasm)

8948. PAS_chr4_0403_degradation_misfolding_c
   PAS_chr4_0403_misfolding => PAS_chr4_0403_subunit  (cytoplasm)

8949. r_PAS_chr4_0403_subunit_degradation
   230 H2O + 230 ATP + PAS_chr4_0403_subunit => 230 H+ + 230 Phosphate + 15 L-Glutamine + 8 L-Glutamate + 230 ADP + 2 L-Methionine + 16 L-Serine + 6 L-Alanine + 7 L-Aspartate + 4 Glycine + 7 L-Asparagine + 6 L-Arginine + 5 L-Tryptophan + 10 L-Phenylalanine + 18 L-Lysine + 10 L-Tyrosine + 9 L-Threonine + 20 L-Leucine + L-Histidine + 12 L-Valine + 9 L-Proline + 13 L-Isoleucine  (cytoplasm)

8950. PAS_chr4_0403_COPII_TransM_ERGL1B_sec_Sec12p_Sar1p_Sec23p_Sec24p_Bet1p_Bos1p_complex Pre budding complex forming for soluble proteins
   H2O + GTP + PAS_chr4_0403 => Phosphate + H+ + GDP + PAS_chr4_0403_COP_coated  (endoplasmic reticulum)

8951. PAS_chr4_0403_COPII_TransM_ERGL1B_sec_Sec12p_Sar1p_Shl23p_Lst1p_Bet1p_Bos1p_complex Pre budding complex forming for soluble proteins
   H2O + GTP + PAS_chr4_0403 => Phosphate + H+ + GDP + PAS_chr4_0403_COP_coated  (endoplasmic reticulum)

8952. PAS_chr4_0403 Mature
   PAS_chr4_0403 => PAS_chr4_0403_mature  (Golgi)

8953. PAS_chr4_0606_degradation_misfolding_c
   PAS_chr4_0606_misfolding => PAS_chr4_0606_subunit  (cytoplasm)

8954. r_PAS_chr4_0606_subunit_degradation
   1322 H2O + 1322 ATP + PAS_chr4_0606_subunit => 1322 H+ + 1322 Phosphate + 34 L-Glutamine + 142 L-Glutamate + 1322 ADP + 6 L-Methionine + 112 L-Serine + 55 L-Alanine + 90 L-Aspartate + 40 Glycine + 44 L-Asparagine + 17 L-Arginine + 2 L-Tryptophan + 22 L-Phenylalanine + 79 L-Lysine + 17 L-Tyrosine + 91 L-Threonine + 6 L-Cysteine + 74 L-Leucine + 20 L-Histidine + 71 L-Valine + 31 L-Proline + 65 L-Isoleucine  (cytoplasm)

8955. PAS chr4 0606 OG M1 GLOG Golgi O linked manosylation I sec KTR complex
   2 GDP-D-mannose + PAS_chr4_0606_OG_M1 => 2 GDP + PAS_chr4_0606_OG_M1_GOG_G1  (Golgi)

8956. PAS_chr4_0606_OG_M1_GOG_G1 Mature
   PAS_chr4_0606_OG_M1_GOG_G1 => PAS_chr4_0606_OG_M1_GOG_G1_mature  (Golgi)

8957. PAS chr4 0775 ERAD misfold sec Kar2p complex
   5 ATP + 5 H2O + PAS_chr4_0775 => 5 ADP + 5 Phosphate + 5 H+ + PAS_chr4_0775_misf  (endoplasmic reticulum)

8958. PAS_chr4_0775_ERAD2B
   PAS_chr4_0775_misf => PAS_chr4_0775_misf_G1  (endoplasmic reticulum)

8959. PAS_chr4_0775_ER no real function3
   PAS_chr4_0775_misf_G1 => PAS_chr4_0775_misf_G2  (endoplasmic reticulum)

8960. PAS_chr4_0775_ER no real function4
   PAS_chr4_0775_misf_G2 => PAS_chr4_0775_misf_G3  (endoplasmic reticulum)

8961. PAS chr4 0775 GPImisfoldII
   PAS_chr4_0775_misf_G3 => PAS_chr4_0775_misf_G4  (endoplasmic reticulum)

8962. PAS chr4 0775 sec Ubc6p Ubc7p Hrd1p Hrd3p Der1p complex
   PAS_chr4_0775_misf_G4 => PAS_chr4_0775_misf_G5  (endoplasmic reticulum)

8963. PAS_chr4_0775_ERADM2_sec_Ubc6p_Ubc7p_Doa10p_complex
   PAS_chr4_0775_misf_G4 => PAS_chr4_0775_misf_G5  (endoplasmic reticulum)

8964. PAS_chr4_0775_cycle_accumulation
   PAS_chr4_0775_misf => PAS_chr4_0775_misf2  (endoplasmic reticulum)

8965. PAS chr4 0775 cycle accumulation sec acc kar2p complex
   50 ATP + 50 H2O + PAS_chr4_0775_misf2 => 50 ADP + 50 Phosphate + 50 H+ + PAS_chr4_0775_misfolding_acc  (endoplasmic reticulum)

8966. PAS chr4 0775 ERAD sec Dsk2p Rad23p Uba1p complex
   PAS_chr4_0775_misf_G6 => PAS_chr4_0775_misfolding  (cytoplasm)

8967. PAS_chr4_0775_degradation_misfolding_c
   PAS_chr4_0775_misfolding => PAS_chr4_0775_subunit  (cytoplasm)

8968. r_PAS_chr4_0775_subunit_degradation
   247 H2O + 247 ATP + PAS_chr4_0775_subunit => 247 H+ + 247 Phosphate + 6 L-Glutamine + 7 L-Glutamate + 247 ADP + 3 L-Methionine + 14 L-Serine + 11 L-Alanine + 4 L-Aspartate + 7 Glycine + 7 L-Asparagine + 7 L-Arginine + 4 L-Tryptophan + 17 L-Phenylalanine + 12 L-Lysine + 18 L-Tyrosine + 10 L-Threonine + 23 L-Leucine + L-Histidine + 19 L-Valine + 4 L-Proline + 17 L-Isoleucine  (cytoplasm)

8969. PAS_chr4_0775_COPII_TransM_ERGL1B_sec_Sec12p_Sar1p_Sec23p_Sec24p_Bet1p_Bos1p_complex Pre budding complex forming for soluble proteins
   H2O + GTP + PAS_chr4_0775 => Phosphate + H+ + GDP + PAS_chr4_0775_COP_coated  (endoplasmic reticulum)

8970. PAS_chr4_0775_COPII_TransM_ERGL1B_sec_Sec12p_Sar1p_Shl23p_Lst1p_Bet1p_Bos1p_complex Pre budding complex forming for soluble proteins
   H2O + GTP + PAS_chr4_0775 => Phosphate + H+ + GDP + PAS_chr4_0775_COP_coated  (endoplasmic reticulum)

8971. PAS_chr4_0775 Mature
   PAS_chr4_0775 => PAS_chr4_0775_mature  (Golgi)

8972. PAS_chr4_0844_DSB_PDI_BIP_NEFS_complex Formation of folding complex with Kar2ATP and disulfide bond formation
   11.775 ATP + 11.775 H2O + PAS_chr4_0844 => 11.775 ADP + 11.775 Phosphate + 11.775 H+ + PAS_chr4_0844_Kar2ATPcplx  (endoplasmic reticulum)

8973. PAS chr4 0844 DSB ERAD sec Dsk2p Rad23p Uba1p complex
   PAS_chr4_0844_DSB_misf_G6 => PAS_chr4_0844_misfolding  (cytoplasm)

8974. PAS_chr4_0844_degradation_misfolding_c
   PAS_chr4_0844_misfolding => PAS_chr4_0844_subunit  (cytoplasm)

8975. r_PAS_chr4_0844_subunit_degradation
   583 H2O + 583 ATP + PAS_chr4_0844_subunit => 583 H+ + 583 Phosphate + 17 L-Glutamine + 55 L-Glutamate + 583 ADP + 4 L-Methionine + 25 L-Serine + 41 L-Alanine + 34 L-Aspartate + 20 Glycine + 16 L-Asparagine + 7 L-Arginine + 3 L-Tryptophan + 18 L-Phenylalanine + 37 L-Lysine + 16 L-Tyrosine + 17 L-Threonine + 6 L-Cysteine + 36 L-Leucine + 13 L-Histidine + 35 L-Valine + 24 L-Proline + 26 L-Isoleucine  (cytoplasm)

8976. PAS_chr4_0844_DSB Mature
   PAS_chr4_0844_DSB => PAS_chr4_0844_DSB_mature  (Golgi)

8977. PAS_chr4_0844_DSB_mature_GLER3_final demand
   PAS_chr4_0844_mature => PAS_chr4_0844_folding  (endoplasmic reticulum)

8978. sec_Pdi1p_complex_formation
   PAS_chr4_0844_folding => sec_Pdi1p_complex  (endoplasmic reticulum)

8979. r_AT250_GQ_6800866_subunit_degradation
   218 H2O + 218 ATP + AT250_GQ_6800866_subunit => 218 H+ + 218 Phosphate + 10 L-Glutamine + 6 L-Glutamate + 218 ADP + 8 L-Methionine + 9 L-Serine + 7 L-Alanine + 10 L-Aspartate + 5 Glycine + 11 L-Asparagine + 11 L-Arginine + 2 L-Tryptophan + 11 L-Phenylalanine + 10 L-Lysine + 11 L-Tyrosine + 8 L-Threonine + 2 L-Cysteine + 16 L-Leucine + 2 L-Histidine + 7 L-Valine + 8 L-Proline + 15 L-Isoleucine  (cytoplasm)

8980. r_AT250_GQ_6801396_subunit_degradation
   741 H2O + 741 ATP + AT250_GQ_6801396_subunit => 741 H+ + 741 Phosphate + 30 L-Glutamine + 39 L-Glutamate + 741 ADP + 7 L-Methionine + 62 L-Serine + 26 L-Alanine + 31 L-Aspartate + 34 Glycine + 24 L-Asparagine + 18 L-Arginine + 6 L-Tryptophan + 26 L-Phenylalanine + 38 L-Lysine + 21 L-Tyrosine + 32 L-Threonine + 13 L-Cysteine + 54 L-Leucine + 16 L-Histidine + 36 L-Valine + 26 L-Proline + 32 L-Isoleucine  (cytoplasm)

8981. r_AT250_GQ_6804378_subunit_degradation
   3315 H2O + 3315 ATP + AT250_GQ_6804378_subunit => 3315 H+ + 3315 Phosphate + 253 L-Glutamine + 149 L-Glutamate + 3315 ADP + 30 L-Methionine + 274 L-Serine + 179 L-Alanine + 135 L-Aspartate + 112 Glycine + 182 L-Asparagine + 85 L-Arginine + 22 L-Tryptophan + 67 L-Phenylalanine + 115 L-Lysine + 65 L-Tyrosine + 157 L-Threonine + 2 L-Cysteine + 148 L-Leucine + 76 L-Histidine + 150 L-Valine + 259 L-Proline + 91 L-Isoleucine  (cytoplasm)

8982. r_AT250_GQ_6805290_SP_degradation
   27 H2O + 27 ATP + AT250_GQ_6805290_sp => 27 H+ + 27 Phosphate + L-Glutamine + 27 ADP + L-Methionine + Glycine + L-Tryptophan + L-Phenylalanine + L-Lysine + 3 L-Tyrosine + L-Cysteine + 5 L-Leucine + 2 L-Valine + 4 L-Isoleucine  (cytoplasm)

8983. r_PAS_FragB_0071_SP_degradation
   27 H2O + 27 ATP + PAS_FragB_0071_sp => 27 H+ + 27 Phosphate + L-Glutamine + 2 L-Glutamate + 27 ADP + L-Methionine + L-Serine + L-Alanine + Glycine + L-Arginine + 2 L-Lysine + L-Threonine + L-Cysteine + 4 L-Leucine + 2 L-Histidine + 3 L-Isoleucine  (cytoplasm)

8984. r_PAS_chr1-1_0011_SP_degradation
   26 H2O + 26 ATP + PAS_chr1-1_0011_sp => 26 H+ + 26 Phosphate + 26 ADP + L-Methionine + L-Serine + 5 L-Alanine + 2 L-Arginine + L-Threonine + 2 L-Cysteine + L-Leucine + L-Histidine + 2 L-Valine + 4 L-Isoleucine  (cytoplasm)

8985. r_PAS_chr1-1_0023_SP_degradation
   27 H2O + 27 ATP + PAS_chr1-1_0023_sp => 27 H+ + 27 Phosphate + L-Glutamine + 2 L-Glutamate + 27 ADP + L-Methionine + 3 L-Serine + L-Aspartate + Glycine + 2 L-Phenylalanine + 3 L-Lysine + L-Threonine + L-Leucine + 3 L-Valine + L-Proline + L-Isoleucine  (cytoplasm)

8986. r_PAS_chr1-1_0035_SP_degradation
   27 H2O + 27 ATP + PAS_chr1-1_0035_sp => 27 H+ + 27 Phosphate + 2 L-Glutamine + 2 L-Glutamate + 27 ADP + L-Methionine + 2 L-Serine + L-Alanine + L-Aspartate + Glycine + L-Asparagine + L-Phenylalanine + L-Threonine + 3 L-Leucine + 3 L-Valine + L-Proline + L-Isoleucine  (cytoplasm)

8987. r_PAS_chr1-1_0123_SP_degradation
   27 H2O + 27 ATP + PAS_chr1-1_0123_sp => 27 H+ + 27 Phosphate + 4 L-Glutamine + 27 ADP + L-Methionine + L-Serine + L-Aspartate + Glycine + 3 L-Asparagine + L-Tryptophan + 2 L-Lysine + 3 L-Leucine + 2 L-Histidine + 2 L-Valine  (cytoplasm)

8988. r_PAS_chr1-1_0237_SP_degradation
   26 H2O + 26 ATP + PAS_chr1-1_0237_sp => 26 H+ + 26 Phosphate + L-Glutamine + 26 ADP + L-Methionine + 3 L-Serine + 2 L-Alanine + L-Arginine + L-Lysine + L-Threonine + L-Cysteine + 3 L-Leucine + 4 L-Valine + 2 L-Isoleucine  (cytoplasm)

8989. r_PAS_chr1-1_0437_SP_degradation
   27 H2O + 27 ATP + PAS_chr1-1_0437_sp => 27 H+ + 27 Phosphate + 2 L-Glutamine + L-Glutamate + 27 ADP + L-Methionine + L-Serine + 2 L-Alanine + L-Aspartate + L-Asparagine + 2 L-Arginine + 3 L-Lysine + L-Tyrosine + 2 L-Threonine + 2 L-Leucine + L-Histidine + L-Isoleucine  (cytoplasm)

8990. r_PAS_chr1-3_0202_SP_degradation
   27 H2O + 27 ATP + PAS_chr1-3_0202_sp => 27 H+ + 27 Phosphate + L-Glutamate + 27 ADP + L-Methionine + 2 L-Serine + L-Aspartate + L-Arginine + 3 L-Phenylalanine + L-Lysine + L-Threonine + 3 L-Leucine + 3 L-Valine + 3 L-Proline + L-Isoleucine  (cytoplasm)

8991. r_PAS_chr1-3_0236_SP_degradation
   27 H2O + 27 ATP + PAS_chr1-3_0236_sp => 27 H+ + 27 Phosphate + L-Glutamate + 27 ADP + L-Methionine + L-Serine + L-Alanine + 2 L-Aspartate + Glycine + L-Asparagine + 3 L-Arginine + L-Tryptophan + L-Lysine + L-Tyrosine + L-Threonine + 2 L-Leucine + 2 L-Valine + L-Proline + L-Isoleucine  (cytoplasm)

8992. r_PAS_chr1-4_0037_SP_degradation
   27 H2O + 27 ATP + PAS_chr1-4_0037_sp => 27 H+ + 27 Phosphate + L-Glutamine + 27 ADP + L-Methionine + L-Serine + L-Alanine + 2 Glycine + 3 L-Arginine + 2 L-Phenylalanine + L-Threonine + 6 L-Leucine + L-Histidine + L-Valine + L-Isoleucine  (cytoplasm)

8993. r_PAS_chr1-4_0091_subunit_degradation
   282 H2O + 282 ATP + PAS_chr1-4_0091_subunit => 282 H+ + 282 Phosphate + 8 L-Glutamine + 16 L-Glutamate + 282 ADP + 7 L-Methionine + 13 L-Serine + 7 L-Alanine + 18 L-Aspartate + 12 Glycine + 7 L-Asparagine + 12 L-Arginine + 2 L-Tryptophan + 5 L-Phenylalanine + 30 L-Lysine + 7 L-Tyrosine + 8 L-Threonine + 3 L-Cysteine + 26 L-Leucine + 4 L-Histidine + 14 L-Valine + 7 L-Proline + 12 L-Isoleucine  (cytoplasm)

8994. r_PAS_chr1-4_0629_SP_degradation
   27 H2O + 27 ATP + PAS_chr1-4_0629_sp => 27 H+ + 27 Phosphate + 2 L-Glutamate + 27 ADP + L-Methionine + L-Serine + 2 L-Alanine + L-Aspartate + Glycine + 2 L-Arginine + L-Tryptophan + 2 L-Phenylalanine + 2 L-Leucine + 2 L-Valine + 2 L-Proline + 2 L-Isoleucine  (cytoplasm)

8995. r_PAS_chr2-1_0039_subunit_degradation
   1190 H2O + 1190 ATP + PAS_chr2-1_0039_subunit => 1190 H+ + 1190 Phosphate + 41 L-Glutamine + 69 L-Glutamate + 1190 ADP + 21 L-Methionine + 86 L-Serine + 28 L-Alanine + 57 L-Aspartate + 27 Glycine + 79 L-Asparagine + 26 L-Arginine + 6 L-Tryptophan + 58 L-Phenylalanine + 74 L-Lysine + 31 L-Tyrosine + 41 L-Threonine + 9 L-Cysteine + 116 L-Leucine + 15 L-Histidine + 49 L-Valine + 14 L-Proline + 70 L-Isoleucine  (cytoplasm)

8996. r_PAS_chr2-1_0417_SP_degradation
   24 H2O + 24 ATP + PAS_chr2-1_0417_sp => 24 H+ + 24 Phosphate + L-Glutamine + 24 ADP + L-Methionine + 2 L-Serine + Glycine + L-Asparagine + L-Arginine + 2 L-Tryptophan + 3 L-Phenylalanine + L-Cysteine + 3 L-Leucine + 2 L-Valine + L-Isoleucine  (cytoplasm)

8997. r_PAS_chr2-1_0433_SP_degradation
   27 H2O + 27 ATP + PAS_chr2-1_0433_sp => 27 H+ + 27 Phosphate + L-Glutamine + 4 L-Glutamate + 27 ADP + 2 L-Methionine + L-Serine + L-Alanine + L-Aspartate + L-Phenylalanine + L-Lysine + L-Threonine + L-Leucine + L-Valine + 3 L-Proline + 3 L-Isoleucine  (cytoplasm)

8998. r_PAS_chr2-1_0546_SP_degradation
   27 H2O + 27 ATP + PAS_chr2-1_0546_sp => 27 H+ + 27 Phosphate + 2 L-Glutamine + 2 L-Glutamate + 27 ADP + L-Methionine + 2 L-Alanine + L-Asparagine + L-Arginine + L-Tryptophan + L-Threonine + 2 L-Leucine + 4 L-Valine + 2 L-Proline + 2 L-Isoleucine  (cytoplasm)

8999. r_PAS_chr2-1_0564_SP_degradation
   48 H2O + 48 ATP + PAS_chr2-1_0564_sp => 48 H+ + 48 Phosphate + 2 L-Glutamine + 48 ADP + 2 L-Methionine + L-Serine + 3 L-Alanine + L-Aspartate + Glycine + 2 L-Asparagine + L-Arginine + 2 L-Phenylalanine + 3 L-Lysine + 2 L-Threonine + L-Cysteine + 9 L-Leucine + L-Histidine + 2 L-Valine + 3 L-Proline + L-Isoleucine  (cytoplasm)

9000. r_PAS_chr2-1_0589_SP_degradation
   27 H2O + 27 ATP + PAS_chr2-1_0589_sp => 27 H+ + 27 Phosphate + L-Glutamate + 27 ADP + L-Methionine + 2 L-Serine + 2 L-Alanine + L-Aspartate + Glycine + 2 L-Asparagine + L-Arginine + L-Lysine + L-Tyrosine + 2 L-Threonine + 2 L-Leucine + 2 L-Valine + L-Proline + L-Isoleucine  (cytoplasm)

9001. r_PAS_chr2-1_0633_SP_degradation
   19 H2O + 19 ATP + PAS_chr2-1_0633_sp => 19 H+ + 19 Phosphate + 19 ADP + L-Methionine + 2 L-Serine + L-Alanine + 2 L-Phenylalanine + L-Lysine + L-Tyrosine + L-Cysteine + 3 L-Leucine + L-Valine + 2 L-Isoleucine  (cytoplasm)

9002. r_PAS_chr2-1_0636_SP_degradation
   27 H2O + 27 ATP + PAS_chr2-1_0636_sp => 27 H+ + 27 Phosphate + L-Glutamate + 27 ADP + L-Methionine + 3 L-Serine + 3 L-Alanine + L-Asparagine + 2 L-Phenylalanine + 4 L-Leucine + 3 L-Valine + 3 L-Isoleucine  (cytoplasm)

9003. r_PAS_chr2-1_0699_SP_degradation
   27 H2O + 27 ATP + PAS_chr2-1_0699_sp => 27 H+ + 27 Phosphate + 2 L-Glutamine + 2 L-Glutamate + 27 ADP + L-Methionine + 5 L-Serine + L-Alanine + L-Aspartate + Glycine + L-Asparagine + L-Lysine + 2 L-Leucine + L-Histidine + L-Valine + 2 L-Proline  (cytoplasm)

9004. r_PAS_chr2-1_0772_SP_degradation
   29 H2O + 29 ATP + PAS_chr2-1_0772_sp => 29 H+ + 29 Phosphate + 29 ADP + L-Methionine + 2 L-Serine + 2 L-Alanine + L-Aspartate + 2 Glycine + L-Arginine + 4 L-Phenylalanine + L-Lysine + L-Threonine + L-Cysteine + 4 L-Leucine + L-Histidine + L-Proline + L-Isoleucine  (cytoplasm)

9005. r_PAS_chr2-2_0114_SP_degradation
   26 H2O + 26 ATP + PAS_chr2-2_0114_sp => 26 H+ + 26 Phosphate + L-Glutamine + 26 ADP + L-Methionine + 2 L-Alanine + Glycine + L-Asparagine + L-Arginine + 2 L-Phenylalanine + L-Lysine + 2 L-Cysteine + 3 L-Leucine + L-Valine + 4 L-Isoleucine  (cytoplasm)

9006. r_PAS_chr2-2_0185_SP_degradation
   27 H2O + 27 ATP + PAS_chr2-2_0185_sp => 27 H+ + 27 Phosphate + 2 L-Glutamine + 2 L-Glutamate + 27 ADP + L-Methionine + 3 L-Serine + 2 L-Aspartate + Glycine + 2 L-Arginine + L-Phenylalanine + L-Lysine + L-Tyrosine + 4 L-Leucine + L-Proline  (cytoplasm)

9007. r_PAS_chr2-2_0427_SP_degradation
   29 H2O + 29 ATP + PAS_chr2-2_0427_sp => 29 H+ + 29 Phosphate + L-Glutamate + 29 ADP + 2 L-Methionine + L-Serine + 3 L-Alanine + L-Aspartate + L-Arginine + 3 L-Phenylalanine + L-Threonine + 6 L-Leucine + 2 L-Proline + 2 L-Isoleucine  (cytoplasm)

9008. r_PAS_chr2-2_0445_subunit_degradation
   439 H2O + 439 ATP + PAS_chr2-2_0445_subunit => 439 H+ + 439 Phosphate + 17 L-Glutamine + 35 L-Glutamate + 439 ADP + 10 L-Methionine + 24 L-Serine + 30 L-Alanine + 24 L-Aspartate + 17 Glycine + 23 L-Asparagine + 13 L-Arginine + 15 L-Phenylalanine + 20 L-Lysine + 4 L-Tyrosine + 18 L-Threonine + 2 L-Cysteine + 24 L-Leucine + L-Histidine + 25 L-Valine + 18 L-Proline + 19 L-Isoleucine  (cytoplasm)

9009. r_PAS_chr3_0338_SP_degradation
   27 H2O + 27 ATP + PAS_chr3_0338_sp => 27 H+ + 27 Phosphate + 27 ADP + L-Methionine + L-Serine + 3 L-Alanine + L-Asparagine + L-Arginine + 3 L-Phenylalanine + L-Lysine + 3 L-Threonine + 3 L-Leucine + L-Valine + 3 L-Isoleucine  (cytoplasm)

9010. r_PAS_chr3_0343_SP_degradation
   32 H2O + 32 ATP + PAS_chr3_0343_sp => 32 H+ + 32 Phosphate + 32 ADP + 2 L-Methionine + 3 L-Serine + L-Alanine + L-Aspartate + L-Asparagine + L-Arginine + L-Phenylalanine + 2 L-Lysine + 7 L-Leucine + 3 L-Valine + L-Proline + 2 L-Isoleucine  (cytoplasm)

9011. r_PAS_chr3_0370_SP_degradation
   27 H2O + 27 ATP + PAS_chr3_0370_sp => 27 H+ + 27 Phosphate + L-Glutamine + 27 ADP + L-Methionine + Glycine + 3 L-Arginine + L-Tryptophan + L-Phenylalanine + 2 L-Lysine + 5 L-Leucine + 4 L-Valine + 2 L-Isoleucine  (cytoplasm)

9012. r_PAS_chr3_0475_SP_degradation
   27 H2O + 27 ATP + PAS_chr3_0475_sp => 27 H+ + 27 Phosphate + 6 L-Glutamate + 27 ADP + L-Methionine + 4 L-Serine + 2 L-Arginine + L-Lysine + L-Threonine + 2 L-Leucine + 3 L-Proline + L-Isoleucine  (cytoplasm)

9013. r_PAS_chr3_0483_SP_degradation
   27 H2O + 27 ATP + PAS_chr3_0483_sp => 27 H+ + 27 Phosphate + L-Glutamine + 27 ADP + L-Methionine + L-Serine + 2 L-Alanine + 2 L-Asparagine + 2 L-Arginine + L-Tryptophan + L-Phenylalanine + L-Lysine + 2 L-Threonine + 3 L-Leucine + L-Valine + 3 L-Isoleucine  (cytoplasm)

9014. r_PAS_chr3_0515_SP_degradation
   27 H2O + 27 ATP + PAS_chr3_0515_sp => 27 H+ + 27 Phosphate + L-Glutamine + 27 ADP + 2 L-Methionine + 2 L-Serine + L-Alanine + L-Aspartate + Glycine + L-Asparagine + 2 L-Arginine + L-Phenylalanine + 2 L-Lysine + L-Threonine + 2 L-Leucine + L-Valine + L-Proline + 2 L-Isoleucine  (cytoplasm)

9015. r_PAS_chr3_0538_subunit_degradation
   1444 H2O + 1444 ATP + PAS_chr3_0538_subunit => 1444 H+ + 1444 Phosphate + 36 L-Glutamine + 66 L-Glutamate + 1444 ADP + 18 L-Methionine + 70 L-Serine + 69 L-Alanine + 53 L-Aspartate + 47 Glycine + 50 L-Asparagine + 56 L-Arginine + 11 L-Tryptophan + 77 L-Phenylalanine + 38 L-Lysine + 37 L-Tyrosine + 56 L-Threonine + 21 L-Cysteine + 144 L-Leucine + 27 L-Histidine + 73 L-Valine + 70 L-Proline + 93 L-Isoleucine  (cytoplasm)

9016. r_PAS_chr3_0685_SP_degradation
   26 H2O + 26 ATP + PAS_chr3_0685_sp => 26 H+ + 26 Phosphate + L-Glutamine + 26 ADP + L-Methionine + 2 L-Serine + L-Alanine + 2 Glycine + 2 L-Phenylalanine + L-Lysine + L-Threonine + L-Cysteine + 4 L-Leucine + 2 L-Valine + 2 L-Isoleucine  (cytoplasm)

9017. r_PAS_chr3_0787_SP_degradation
   27 H2O + 27 ATP + PAS_chr3_0787_sp => 27 H+ + 27 Phosphate + 27 ADP + 2 L-Methionine + 2 L-Serine + 2 L-Alanine + L-Asparagine + L-Arginine + 2 L-Phenylalanine + 3 L-Lysine + L-Cysteine + 4 L-Leucine + 2 L-Valine + L-Proline  (cytoplasm)

9018. r_PAS_chr3_1018_SP_degradation
   19 H2O + 19 ATP + PAS_chr3_1018_sp => 19 H+ + 19 Phosphate + 19 ADP + L-Methionine + 2 L-Alanine + 2 L-Phenylalanine + L-Tyrosine + L-Threonine + 3 L-Cysteine + 3 L-Leucine + 2 L-Isoleucine  (cytoplasm)

9019. r_PAS_chr3_1167_subunit_degradation
   263 H2O + 263 ATP + PAS_chr3_1167_subunit => 263 H+ + 263 Phosphate + 12 L-Glutamine + 11 L-Glutamate + 263 ADP + 5 L-Methionine + 17 L-Serine + 12 L-Alanine + 15 L-Aspartate + 16 Glycine + 11 L-Asparagine + 8 L-Arginine + 2 L-Tryptophan + 8 L-Phenylalanine + 13 L-Lysine + 9 L-Tyrosine + 14 L-Threonine + 3 L-Cysteine + 17 L-Leucine + L-Histidine + 13 L-Valine + L-Proline + 16 L-Isoleucine  (cytoplasm)

9020. r_PAS_chr3_1229_subunit_degradation
   1167 H2O + 1167 ATP + PAS_chr3_1229_subunit => 1167 H+ + 1167 Phosphate + 46 L-Glutamine + 57 L-Glutamate + 1167 ADP + 14 L-Methionine + 70 L-Serine + 26 L-Alanine + 71 L-Aspartate + 26 Glycine + 69 L-Asparagine + 35 L-Arginine + 7 L-Tryptophan + 44 L-Phenylalanine + 64 L-Lysine + 38 L-Tyrosine + 44 L-Threonine + 9 L-Cysteine + 127 L-Leucine + 22 L-Histidine + 46 L-Valine + 20 L-Proline + 64 L-Isoleucine  (cytoplasm)

9021. r_PAS_chr3_1259_SP_degradation
   27 H2O + 27 ATP + PAS_chr3_1259_sp => 27 H+ + 27 Phosphate + 2 L-Glutamate + 27 ADP + L-Methionine + 3 L-Serine + L-Aspartate + Glycine + 2 L-Asparagine + L-Tyrosine + L-Threonine + 2 L-Cysteine + 4 L-Leucine + 2 L-Valine + L-Isoleucine  (cytoplasm)

9022. r_PAS_chr4_0103_SP_degradation
   27 H2O + 27 ATP + PAS_chr4_0103_sp => 27 H+ + 27 Phosphate + 2 L-Glutamine + 27 ADP + L-Methionine + L-Serine + 2 L-Asparagine + 2 L-Arginine + L-Phenylalanine + 2 L-Lysine + 2 L-Leucine + 2 L-Histidine + 2 L-Valine + 2 L-Proline + 2 L-Isoleucine  (cytoplasm)

9023. r_PAS_chr4_0156_SP_degradation
   27 H2O + 27 ATP + PAS_chr4_0156_sp => 27 H+ + 27 Phosphate + 27 ADP + L-Methionine + 3 L-Serine + 2 L-Alanine + Glycine + L-Arginine + L-Tryptophan + 2 L-Phenylalanine + 2 L-Tyrosine + L-Threonine + 3 L-Leucine + L-Valine + 3 L-Isoleucine  (cytoplasm)

9024. r_PAS_chr4_0261_SP_degradation
   20 H2O + 20 ATP + PAS_chr4_0261_sp => 20 H+ + 20 Phosphate + 20 ADP + L-Methionine + 2 L-Alanine + Glycine + L-Lysine + L-Tyrosine + 2 L-Cysteine + 4 L-Leucine + L-Valine + 3 L-Isoleucine  (cytoplasm)

9025. r_PAS_chr4_0395_SP_degradation
   27 H2O + 27 ATP + PAS_chr4_0395_sp => 27 H+ + 27 Phosphate + 3 L-Glutamate + 27 ADP + L-Methionine + L-Serine + 2 L-Alanine + 2 L-Aspartate + L-Arginine + L-Tryptophan + L-Phenylalanine + 3 L-Tyrosine + 2 L-Threonine + 2 L-Valine + L-Proline + L-Isoleucine  (cytoplasm)

9026. r_PAS_chr4_0403_SP_degradation
   27 H2O + 27 ATP + PAS_chr4_0403_sp => 27 H+ + 27 Phosphate + L-Glutamine + 27 ADP + L-Methionine + L-Serine + 2 L-Alanine + L-Aspartate + L-Asparagine + L-Arginine + L-Phenylalanine + 2 L-Threonine + 5 L-Leucine + L-Valine + L-Proline + 3 L-Isoleucine  (cytoplasm)

9027. r_PAS_chr4_0606_SP_degradation
   27 H2O + 27 ATP + PAS_chr4_0606_sp => 27 H+ + 27 Phosphate + 27 ADP + 2 L-Methionine + L-Alanine + L-Aspartate + 2 Glycine + L-Phenylalanine + 3 L-Lysine + 3 L-Tyrosine + 3 L-Threonine + L-Leucine + L-Valine + 2 L-Proline + L-Isoleucine  (cytoplasm)

9028. r_PAS_chr4_0775_SP_degradation
   27 H2O + 27 ATP + PAS_chr4_0775_sp => 27 H+ + 27 Phosphate + 27 ADP + L-Methionine + 2 L-Serine + L-Aspartate + Glycine + L-Asparagine + L-Arginine + L-Phenylalanine + 4 L-Leucine + 2 L-Histidine + 7 L-Isoleucine  (cytoplasm)

9029. r_PAS_chr4_0844_SP_degradation
   28 H2O + 28 ATP + PAS_chr4_0844_sp => 28 H+ + 28 Phosphate + 2 L-Glutamine + 28 ADP + L-Methionine + 2 L-Serine + 4 L-Alanine + 2 L-Asparagine + L-Tryptophan + L-Phenylalanine + L-Lysine + 2 L-Threonine + 3 L-Leucine + L-Valine + 2 L-Isoleucine  (cytoplasm)

9030. PAS_c121_0005 folding into n
   PAS_c121_0005_peptide => PAS_c121_0005_folding  (nucleus)

9031. PAS_c121_0005 Misfolding
   PAS_c121_0005_folding => PAS_c121_0005_misfolding  (nucleus)

9032. PAS_c121_0005 Misfolding
   PAS_c121_0005_misfolding => PAS_c121_0005_subunit  (nucleus)

9033. PAS_chr1-1_0004 folding into n
   PAS_chr1-1_0004_peptide => PAS_chr1-1_0004_folding  (nucleus)

9034. PAS_chr1-1_0004 Misfolding
   PAS_chr1-1_0004_folding => PAS_chr1-1_0004_misfolding  (nucleus)

9035. PAS_chr1-1_0004 Misfolding
   PAS_chr1-1_0004_misfolding => PAS_chr1-1_0004_subunit  (nucleus)

9036. PAS_chr1-1_0022 folding into n
   PAS_chr1-1_0022_peptide => PAS_chr1-1_0022_folding  (nucleus)

9037. PAS_chr1-1_0022 Misfolding
   PAS_chr1-1_0022_folding => PAS_chr1-1_0022_misfolding  (nucleus)

9038. PAS_chr1-1_0022 Misfolding
   PAS_chr1-1_0022_misfolding => PAS_chr1-1_0022_subunit  (nucleus)

9039. PAS_chr1-1_0046 folding into n
   PAS_chr1-1_0046_peptide => PAS_chr1-1_0046_folding  (nucleus)

9040. PAS_chr1-1_0046 Misfolding
   PAS_chr1-1_0046_folding => PAS_chr1-1_0046_misfolding  (nucleus)

9041. PAS_chr1-1_0046 Misfolding
   PAS_chr1-1_0046_misfolding => PAS_chr1-1_0046_subunit  (nucleus)

9042. PAS_chr1-1_0058 folding into n
   PAS_chr1-1_0058_peptide => PAS_chr1-1_0058_folding  (nucleus)

9043. PAS_chr1-1_0058 Misfolding
   PAS_chr1-1_0058_folding => PAS_chr1-1_0058_misfolding  (nucleus)

9044. PAS_chr1-1_0058 Misfolding
   PAS_chr1-1_0058_misfolding => PAS_chr1-1_0058_subunit  (nucleus)

9045. PAS_chr1-1_0061 folding into n
   PAS_chr1-1_0061_peptide => PAS_chr1-1_0061_folding  (nucleus)

9046. PAS_chr1-1_0061 Misfolding
   PAS_chr1-1_0061_folding => PAS_chr1-1_0061_misfolding  (nucleus)

9047. PAS_chr1-1_0061 Misfolding
   PAS_chr1-1_0061_misfolding => PAS_chr1-1_0061_subunit  (nucleus)

9048. PAS_chr1-1_0065 folding into n
   PAS_chr1-1_0065_peptide => PAS_chr1-1_0065_folding  (nucleus)

9049. PAS_chr1-1_0065 Misfolding
   PAS_chr1-1_0065_folding => PAS_chr1-1_0065_misfolding  (nucleus)

9050. PAS_chr1-1_0065 Misfolding
   PAS_chr1-1_0065_misfolding => PAS_chr1-1_0065_subunit  (nucleus)

9051. PAS_chr1-1_0088 folding into n
   PAS_chr1-1_0088_peptide => PAS_chr1-1_0088_folding  (nucleus)

9052. PAS_chr1-1_0088 Misfolding
   PAS_chr1-1_0088_folding => PAS_chr1-1_0088_misfolding  (nucleus)

9053. PAS_chr1-1_0088 Misfolding
   PAS_chr1-1_0088_misfolding => PAS_chr1-1_0088_subunit  (nucleus)

9054. PAS_chr1-1_0179 folding into n
   PAS_chr1-1_0179_peptide => PAS_chr1-1_0179_folding  (nucleus)

9055. PAS_chr1-1_0179 Misfolding
   PAS_chr1-1_0179_folding => PAS_chr1-1_0179_misfolding  (nucleus)

9056. PAS_chr1-1_0179 Misfolding
   PAS_chr1-1_0179_misfolding => PAS_chr1-1_0179_subunit  (nucleus)

9057. PAS_chr1-1_0187 folding into n
   PAS_chr1-1_0187_peptide => PAS_chr1-1_0187_folding  (nucleus)

9058. PAS_chr1-1_0187 Misfolding
   PAS_chr1-1_0187_folding => PAS_chr1-1_0187_misfolding  (nucleus)

9059. PAS_chr1-1_0187 Misfolding
   PAS_chr1-1_0187_misfolding => PAS_chr1-1_0187_subunit  (nucleus)

9060. PAS_chr1-1_0291 folding into n
   PAS_chr1-1_0291_peptide => PAS_chr1-1_0291_folding  (nucleus)

9061. PAS_chr1-1_0291 Misfolding
   PAS_chr1-1_0291_folding => PAS_chr1-1_0291_misfolding  (nucleus)

9062. PAS_chr1-1_0291 Misfolding
   PAS_chr1-1_0291_misfolding => PAS_chr1-1_0291_subunit  (nucleus)

9063. PAS_chr1-1_0292 folding into n
   PAS_chr1-1_0292_peptide => PAS_chr1-1_0292_folding  (nucleus)

9064. PAS_chr1-1_0292 Misfolding
   PAS_chr1-1_0292_folding => PAS_chr1-1_0292_misfolding  (nucleus)

9065. PAS_chr1-1_0292 Misfolding
   PAS_chr1-1_0292_misfolding => PAS_chr1-1_0292_subunit  (nucleus)

9066. PAS_chr1-1_0331 folding into n
   PAS_chr1-1_0331_peptide => PAS_chr1-1_0331_folding  (nucleus)

9067. PAS_chr1-1_0331 Misfolding
   PAS_chr1-1_0331_folding => PAS_chr1-1_0331_misfolding  (nucleus)